EMBL GEMs Actinomyces graevenitzii C83: Fatty acid activation
Organism: Actinomyces graevenitzii C83
5 reactions and 2 genes.
The model file names no subsystems; reactions are grouped by the subsystem or pathway that their identifiers have in BiGG, VMH, KEGG or MetaCyc, so a group may be only a fragment of its pathway.

1. Fatty acid  CoA ligase  hexadecanoate, EC 6.2.1.3
   ATP + CoA + Hexadecanoate (n-C16:0) → AMP + Palmitoyl-CoA (n-C16:0CoA) + Diphosphate  (cytosol)
   Genes: WP_005984744.1 or WP_005985463.1

2. Fatty acid  CoA ligase  hexadecenoate
   ATP + CoA + Hexadecenoate (n-C16:1) → AMP + Hexadecenoyl-CoA (n-C16:1CoA) + Diphosphate  (cytosol)
   Genes: WP_005984744.1

3. Fatty acid  CoA ligase  octadecanoate, EC 6.2.1.3
   ATP + CoA + Octadecanoate (n-C18:0) → AMP + Diphosphate + Stearoyl-CoA (n-C18:0CoA)  (cytosol)

4. Fatty acid  CoA ligase  octadecenoate
   ATP + CoA + Octadecenoate (n-C18:1) → AMP + Octadecenoyl-CoA (n-C18:1CoA) + Diphosphate  (cytosol)
   Genes: WP_005984744.1

5. Fatty-acid--CoA ligase (octanoate), EC 6.2.1.3
   ATP + CoA + Octanoate (n-C8:0) → AMP + Octanoyl-CoA (n-C8:0CoA) + Diphosphate  (cytosol)